Automatically generated from KEGG database (eljungqvist/eciGEL): Glycerophospholipid metabolism
Organism: an organism or community that the file does not name
5 reactions and 5 genes.

1. sn-Glycero-3-phosphocholine glycerophosphohydrolase (R01030), EC 3.1.4.2, 3.1.4.46
   H2O + sn-Glycero-3-phosphocholine <-> H+ + sn-Glycerol 3-phosphate + Choline  (cytosol)
   Genes: IB49_01085 or IB49_03710
   Note: Included by getKEGGModelForOrganism (using HMMs)

2. sn-Glycerol-3-phosphate:NADP+ 2-oxidoreductase (R00844), EC 1.1.1.94
   NADP+ + sn-Glycerol 3-phosphate <-> NADPH + H+ + Glycerone phosphate  (cytosol)
   Genes: IB49_02870
   Note: Included by getKEGGModelForOrganism (using HMMs)

3. sn-Glycerol-3-phosphate:oxygen 2-oxidoreductase (R00846), EC 1.1.3.21
   Oxygen + sn-Glycerol 3-phosphate -> Hydrogen peroxide + Glycerone phosphate  (cytosol)
   Genes: IB49_02535
   Note: Included by getKEGGModelForOrganism (using HMMs)

4. sn-Glycero-3-phosphoethanolamine glycerophosphohydrolase (R01470), EC 3.1.4.2, 3.1.4.46
   H2O + sn-Glycero-3-phosphoethanolamine <-> H+ + sn-Glycerol 3-phosphate + Ethanolamine  (cytosol)
   Genes: IB49_01085 or IB49_03710
   Note: Included by getKEGGModelForOrganism (using HMMs)

5. geranylgeranyl diphosphate:sn-glyceryl phosphate geranylgeranyltransferase (R04158), EC 2.5.1.41
   Geranylgeranyl diphosphate + sn-Glycerol 1-phosphate -> Diphosphate + 3-(O-Geranylgeranyl)-sn-glycerol 1-phosphate  (cytosol)
   Genes: IB49_11780
   Note: Included by getKEGGModelForOrganism (using HMMs)